Bile acid metabolism in Escherichia coli O103H2 str CVM9450
Subsystem of AGORA2 Escherichia coli O103H2 str CVM9450, a genome-scale metabolic model of Escherichia coli O103H2 str CVM9450, version 2.01. It holds 6 reactions and 2 genes.

1. 7-alpha-hydroxysteroid dehydrogenase
   Cholate + Nicotinamide adenine dinucleotide <=> 3alpha,12alpha-Dihydroxy-7-oxo-5beta-cholanate + proton + Nicotinamide adenine dinucleotide - reduced  (cytosol)

2. 7-alpha hydroxysteroid dehydrogenase, NAD+ dependent, cholate specific, periplasmatic
   Cholate [periplasm] + Nicotinamide adenine dinucleotide [cytosol] <=> 3alpha,12alpha-Dihydroxy-7-oxo-5beta-cholanate [periplasm] + proton [cytosol] + Nicotinamide adenine dinucleotide - reduced [cytosol]

3. 7-alpha hydroxysteroid dehydrogenase, NAD+ dependent, chenodeoxycholate specific, periplasmatic
   chenodeoxycholate [periplasm] + Nicotinamide adenine dinucleotide [cytosol] <=> 7-Dehydrochenodeoxycholate [periplasm] + proton [cytosol] + Nicotinamide adenine dinucleotide - reduced [cytosol]

4. Glycodeoxycholate hydrolysis by bile salt hydrolase (EC 3.5.1.24), periplasmatic
   Glycodeoxycholic Acid + Water => deoxycholic acid + Glycine + proton  (periplasm)

5. rxn03289
   3alpha,7alpha,12alpha,24-Tetrahydroxy-5beta-cholestanoyl-CoA + Nicotinamide adenine dinucleotide <=> 3alpha,7alpha,12alpha-trihydroxy-24-oxo-5beta-cholestan-26-oyl-CoA(4-) + proton + Nicotinamide adenine dinucleotide - reduced  (cytosol)
   Genes: BD93_RS16430 or BD93_RS01975

6. Taurodeoxycholate hydrolysis by bile salt hydrolase (EC 3.5.1.24), periplasmatic
   Water + Taurodeoxycholic acid => deoxycholic acid + Taurine  (periplasm)

Genes: BD93_RS16430, BD93_RS01975